# Selenocompound metabolism - Wolbachia endosymbiont of Drosophila aff. chauvacae BK-2020
KEGG pathway wedc00450
Organism: Wolbachia endosymbiont of Drosophila aff. chauvacae BK-2020 (Prokaryotes > Bacteria > Alphaproteobacteria > Wolbachia)
Derived from the reference map by orthology, which does not show that the pathway is active here.
Class: Metabolism > Metabolism of other amino acids

Reactions
L-Selenomethionine => Selenomethionyl-tRNA(Met). ATP + L-Selenomethionine + tRNA(Met) <=> AMP + Diphosphate + Selenomethionyl-tRNA(Met) (R04773, EC 6.1.1.10). Catalysed by methionyl-tRNA synthetase: metG (R0F62_04680).
Selenite => Hydrogen selenide. Hydrogen selenide + 3 NADP+ + 3 H2O <=> Selenite + 3 NADPH + 5 H+ (R03596, EC 1.8.1.9). Catalysed by thioredoxin reductase (NADPH): R0F62_02530, trxB (R0F62_03670).
Methylselenic acid => Methaneselenol. 2 NADPH + 2 H+ + Methylselenic acid <=> 2 NADP+ + 2 H2O + Methaneselenol (R09372, EC 1.8.1.9). Catalysed by thioredoxin reductase (NADPH): R0F62_02530, trxB.
